Path2Models BMID000000142271: Terpenoid backbone biosynthesis
Organism: Bartonella vinsonii subsp. berkhoffii (strain Winnie)
12 reactions and 7 genes.
The model assigns no subsystems; reactions are grouped by the KEGG pathway of their KEGG reaction, so a group may be only a fragment of its pathway. Arrows are two-way because the pipeline did not curate directions.

1. 1-Deoxy-D-xylulose-5-phosphate pyruvate-lyase (carboxylating) (MNXR1819_i), EC 2.2.1.7
   H(+) + pyruvate + D-glyceraldehyde 3-phosphate <=> CO(2) + 1-deoxy-D-xylulose 5-phosphate(2-)  (intracellular)
   Genes: BVwin_03330
   KEGG R05636

2. ATP:4-(Cytidine 5'-diphospho)-2-C-methyl-D-erythritol 2-phosphotransferase (MNXR1102_i), EC 2.7.1.148
   H(+) + 4-CDP-2-C-methyl-D-erythritol 2-phosphate + ADP <=> 4-CDP-2-C-methyl-D-erythritol(2-) + ATP  (intracellular)
   Genes: BVwin_03200
   KEGG R05634

3. CTP: 2-C-Methyl-D-erythritol 4-phosphate cytidylyltransferase (MNXR3483_i), EC 2.7.7.60
   H(+) + diphosphate(3-) + 4-CDP-2-C-methyl-D-erythritol(2-) <=> H(+) + 2-C-methyl-D-erythritol 4-phosphate(2-) + CTP(3-)  (intracellular)
   Genes: BVwin_05210
   KEGG R05633

4. 2-Phospho-4-(cytidine 5'-diphospho)-2-C-methyl-D-erythritol CMP-lyase (cyclizing) (MNXR3474_i), EC 4.6.1.12
   4-CDP-2-C-methyl-D-erythritol 2-phosphate <=> 2-C-methyl-D-erythritol 2,4-cyclic diphosphate(2-) + CMP  (intracellular)
   Genes: BVwin_05210
   KEGG R05637

5. (E)-4-hydroxy-3-methylbut-2-en-1-yl-diphosphate:oxidized ferredoxin oxidoreductase (hydrating) (MNXR57061_i), EC 1.17.7.1
   H(+) + 2-C-methyl-D-erythritol 2,4-cyclic diphosphate(2-) + 2 reduced ferredoxin <=> 2 oxidized ferredoxin + H2O + 1-hydroxy-2-methyl-2-(E)-butenyl 4-diphosphate  (intracellular)
   Genes: BVwin_13820
   KEGG R08689

6. R08210 (MNXR55241_i), EC 1.17.1.2
   Dimethylallyl diphosphate + H2O + NAD(+) <=> H(+) + NADH(2-) + 1-hydroxy-2-methyl-2-(E)-butenyl 4-diphosphate  (intracellular)
   Genes: BVwin_03390
   KEGG R08210

7. dimethyallyl diphosphate:NADP+ oxidoreductase (MNXR57608_i), EC 1.17.1.2
   Dimethylallyl diphosphate + H2O + NADP(+) <=> H(+) + NADPH + 1-hydroxy-2-methyl-2-(E)-butenyl 4-diphosphate  (intracellular)
   Genes: BVwin_03390
   KEGG R07219

8. isopentenyl-diphosphate:NAD(P)+ oxidoreductase (MNXR57060_i), EC 1.17.1.2
   H2O + NADP(+) + Isopentenyl diphosphate <=> H(+) + NADPH + 1-hydroxy-2-methyl-2-(E)-butenyl 4-diphosphate  (intracellular)
   Genes: BVwin_03390
   KEGG R05884

9. isopentenyl-diphosphate:NAD+ oxidoreductase (MNXR55660_i), EC 1.17.1.2
   H2O + NAD(+) + Isopentenyl diphosphate <=> H(+) + NADH(2-) + 1-hydroxy-2-methyl-2-(E)-butenyl 4-diphosphate  (intracellular)
   Genes: BVwin_03390
   KEGG R08209

10. GPPSYN-RXN (MNXR55238_i), EC 2.5.1.1, 2.5.1.10, 2.5.1.29
   Dimethylallyl diphosphate + Isopentenyl diphosphate <=> Geranyl diphosphate + diphosphate(3-)  (intracellular)
   Genes: BVwin_13810
   KEGG R01658

11. Geranyl-diphosphate:isopentenyl-diphosphate geranyltrans-transferase (MNXR55607_i), EC 2.5.1.1, 2.5.1.10, 2.5.1.29
   Geranyl diphosphate + Isopentenyl diphosphate <=> diphosphate(3-) + Farnesyl diphosphate  (intracellular)
   Genes: BVwin_13810
   KEGG R02003

12. (2E,6E)-farnesyl-diphosphate:isopentenyl-diphosphate farnesyltranstransferase (adding 5 isopentenyl units) (MNXR55805_i), EC 2.5.1.90
   Farnesyl diphosphate + 5 Isopentenyl diphosphate <=> 5 diphosphate(3-) + all-trans-Octaprenyl diphosphate  (intracellular)
   Genes: BVwin_03160
   KEGG R09248